One subsystem of blankName (saracardoso/Metabolic_Models), a genome-scale metabolic model of Homo sapiens: 13 reactions and 19 genes.

1. MAR04078, EC 1.5.3.17
   H2O + O2 + spermine => 3-amino-propanal + H2O2 + spermidine  (cytosol)
   Genes: SMOX

2. MAR04079, EC 1.2.1.3
   3-amino-propanal + H2O + NADP+ => beta-alanine + 2 H+ + NADPH  (cytosol)
   Genes: ALDH3A2 or ALDH2 or ALDH1B1 or ALDH9A1 or ALDH7A1

3. MAR04425, EC 6.3.2.11
   ATP + beta-alanine + histidine => AMP + carnosine + H+ + PPi  (cytosol)
   Genes: CARNS1
   Evidence: PMID 448355, 487087

4. MAR04427, EC 3.4.13.3, 3.4.13.20
   carnosine + H2O => beta-alanine + histidine  (cytosol)
   Genes: CNDP2 or CNDP1
   Evidence: PMID 2334521, 4026801 Closed in the default model.

5. MAR07993, EC 1.2.1.3
   3-amino-propanal + H2O + NAD+ => beta-alanine + 2 H+ + NADH  (cytosol)
   Genes: ALDH3A2 or ALDH2 or ALDH1B1 or ALDH9A1 or ALDH7A1 Closed in the default model.

6. MAR07991
   H2O + O2 + spermidine => 1,3-diaminopropane + 4-aminobutanal + H2O2  (cytosol)

7. MAR07992, EC 1.4.3.6, 1.4.3.21, 1.4.3.22
   1,3-diaminopropane + H2O + O2 => 3-amino-propanal + H+ + H2O2 + NH3  (cytosol)
   Genes: AOC1 or AOC3 or AOC2 Closed in the default model.

8. 1, 3-Diaminopropane:Oxygen Oxidoreductase (Deaminating), EC 1.4.3.6
   1,3-diaminopropane + H2O + O2 => 3-amino-propanal + H2O2 + NH4+  (cytosol)
   Genes: AOC1 or AOC3 or AOC2
   Evidence: PMID 15035803, 8920635, 9653080 Closed in the default model.

9. MAR04689
   4-aminobutanal + H2O + NAD+ => 4-aminobutyrate + 2 H+ + NADH  (cytosol)
   Genes: ALDH9A1

10. MAR04174, EC 4.1.1.11, 4.1.1.15
   aspartate + H+ => beta-alanine + CO2  (cytosol)
   Genes: GAD1 or GAD2
   Evidence: PMID 10411630, 12887686, 1516767, 2878977, 6387051, 6707648 Closed in the default model.

11. MAR04330, EC 2.6.1.55, 2.6.1.19
   3-oxopropanoate + glutamate <=> AKG + beta-alanine  (mitochondria)
   Genes: ABAT
   Evidence: PMID 10447691, 23842, 3113494, 3132542, 4154214, 4719123, 7851425

12. MAR04347, EC 3.5.1.6
   3-ureidopropionate + H+ + H2O => beta-alanine + CO2 + NH3  (cytosol)
   Genes: UPB1
   Evidence: PMID 10542323, 15638804, 3678231 Closed in the default model.

13. MAR04735, EC 4.2.1.17
   acrylyl-CoA + H2O <=> 3-hydroxypropionyl-CoA  (mitochondria)
   Genes: HADHA and EHHADH and ECHS1
   Evidence: PMID 10671535

Genes: SMOX, ALDH3A2, ALDH2, ALDH1B1, ALDH9A1, ALDH7A1, GAD1, GAD2, ABAT, UPB1, CARNS1, CNDP2, CNDP1, HADHA, EHHADH, ECHS1, AOC1, AOC3, AOC2

Subsystem: Beta-alanine metabolism